AGORA2 Streptococcus mutans TCI 138: Arginine and proline metabolism
Organism: Streptococcus mutans TCI 138
21 reactions and 23 genes.

1. 5-deoxyadenosine nuclosidase
   5-Deoxyadenosine + Water → 5-deoxyribose + Adenine  (cytosol)

2. N-acetylornithine carbamoyltransferase, EC 2.1.3.9
   N(2)-acetyl-L-ornithine + Carbamoyl phosphate → N-Acetyl-L-citrulline + hydrogenphosphate  (cytosol)
   Genes: WP_002277916.1 or K77_RS0101150
   MetaNetX MNXR8742

3. acetylornithine transaminase, EC 2.6.1.11
   N(2)-acetyl-L-ornithine + 2-Oxoglutarate ⇌ 2-acetamido-5-oxopentanoate + L-glutamate  (cytosol)
   Genes: K77_RS0102825 or WP_002277923.1
   MetaNetX MNXR30610

4. glutamate 5-kinase, EC 2.7.2.11
   ATP + L-glutamate → ADP + L-Glutamate 5-phosphate  (cytosol)
   Genes: K77_RS0101860 or WP_002267017.1
   MetaNetX MNXR32778

5. Glutamate-5-semialdehyde dehydrogenase, reversible, EC 1.2.1.41
   L-Glutamate 5-phosphate + proton + Nicotinamide adenine dinucleotide phosphate - reduced ⇌ L-Glutamate 5-semialdehyde + Nicotinamide adenine dinucleotide phosphate + hydrogenphosphate  (cytosol)
   Genes: K77_RS0101865
   MetaNetX MNXR2454

6. ornithine transacetylase, EC 2.3.1.35
   N(2)-acetyl-L-ornithine + L-glutamate ⇌ N-acetyl-L-glutamate(2-) + Ornithine  (cytosol)
   Genes: K77_RS0102815
   MetaNetX MNXR32051

7. acetylglutamate kinase, EC 2.7.2.8
   N-acetyl-L-glutamate(2-) + ATP → N-acetyl-L-gamma-glutamyl phosphate(3-) + ADP  (cytosol)
   Genes: (WP_002277924.1 or K77_RS0102820) or (K77_RS0102820 or WP_002277924.1)
   MetaNetX MNXR382

8. L-Arginine:glycine amidinotransferase
   4-Aminobutanoate + L-arginine ⇌ 4-Guanidinobutanoate + Ornithine  (cytosol)
   Genes: K77_RS0102060

9. Adenosylmethionine Decarboxylase, EC 4.1.1.50
   S-Adenosyl-L-methionine + proton → S-Adenosylmethioninamine + Carbon dioxide  (cytosol)
   Rhea 15984; KEGG R00178; MetaNetX MNXR95455

10. amidase, EC 3.5.1.4
   4-Guanidinobutanamide + Water → 4-Guanidinobutanoate + Ammonium  (cytosol)
   Genes: K77_RS0108215
   MetaNetX MNXR81677

11. amidase, EC 3.5.1.4
   Water + 2-Phenylacetamide → Ammonium + phenylacetate  (cytosol)
   Genes: K77_RS0108215
   MetaNetX MNXR81678

12. amidase, EC 3.5.1.4
   Acetamide + Water → Acetate + Ammonium  (cytosol)
   Genes: K77_RS0108215
   MetaNetX MNXR81680

13. amidase, EC 3.5.1.4
   Acrylamide + Water → acrylate + Ammonium  (cytosol)
   Genes: K77_RS0108215
   MetaNetX MNXR81681

14. L-Erythro-4-Hydroxyglutamate:2-Oxoglutarate Aminotransferase, EC 2.6.1.1
   2-Oxoglutarate + erythro-4-hydroxy-L-glutamate(1-) → 4-hydroxy-2-oxoglutarate(2-) + L-glutamate  (cytosol)
   Genes: K77_RS0102710 or K77_RS0103445 or K77_RS0105675 or WP_002292492.1
   MetaNetX MNXR33771

15. gamma-glutamyl-gamma aminobutyric acid dehydrogenase, EC 1.2.1.-
   gamma-glutamyl-gamma-butyraldehyde + Water + Nicotinamide adenine dinucleotide phosphate ⇌ gamma-glutamyl-gamma aminobutyric acid + 2 proton + Nicotinamide adenine dinucleotide phosphate - reduced  (cytosol)
   Genes: WP_002277970.1 or K77_RS0104200
   MetaNetX MNXR2598

16. Gamma-glutamyl-gamma aminobutyric acid dehydrogenase, NAD, EC 1.2.1.-
   gamma-glutamyl-gamma-butyraldehyde + Water + Nicotinamide adenine dinucleotide ⇌ gamma-glutamyl-gamma aminobutyric acid + 2 proton + Nicotinamide adenine dinucleotide - reduced  (cytosol)
   Genes: WP_002277970.1 or K77_RS0104200
   MetaNetX MNXR85589

17. methylthioadenosine nucleosidase, EC 3.2.2.16
   5-Methylthioadenosine + Water → 5-Methylthio-D-ribose + Adenine  (cytosol)
   Genes: K77_RS0106910 and K77_RS0106910
   MetaNetX MNXR3638

18. L-ProlineNADP+ 5-oxidoreductase, EC 1.5.1.2
   Nicotinamide adenine dinucleotide phosphate + L-proline ⇌ 1-Pyrroline-5-carboxylate + 2 proton + Nicotinamide adenine dinucleotide phosphate - reduced  (cytosol)
   Genes: K77_RS0108385 or WP_002263447.1
   MetaNetX MNXR7299

19. L-ProlineNAD+ 5-Oxidoreductase, EC 1.5.1.2, 1.5.99.8
   Nicotinamide adenine dinucleotide + L-proline → 1-Pyrroline-5-carboxylate + 2 proton + Nicotinamide adenine dinucleotide - reduced  (cytosol)
   Genes: K77_RS0108385 or WP_002263447.1
   Rhea 14108; KEGG R01248; MetaNetX MNXR102303

20. Spermidine:putrescine 4-aminobutyltransferase
   Putrescine + Spermidine ⇌ trimethylenediaminium + Homospermidine  (cytosol)
   Genes: K77_RS0107125 or WP_019804415.1

21. Putrescine:putrescine 4-aminobutyltransferase (ammonia-forming)
   2 Putrescine ⇌ Homospermidine + Ammonium  (cytosol)
   Genes: K77_RS0107125 or WP_019804415.1

Genes: WP_002277924.1, K77_RS0102820, WP_002277916.1, K77_RS0101150, K77_RS0102825, WP_002277923.1, K77_RS0108215, K77_RS0102060, K77_RS0102710, K77_RS0103445, K77_RS0105675, WP_002292492.1, K77_RS0101865, WP_002277970.1, K77_RS0104200, K77_RS0101860, WP_002267017.1, K77_RS0106910, K77_RS0102815, K77_RS0108385, WP_002263447.1, K77_RS0107125, WP_019804415.1